Aminobenzoate degradation - Campylobacter jejuni 32488
KEGG pathway cjz00627
Organism: Campylobacter jejuni 32488 (Prokaryotes > Bacteria > Campylobacterota > Campylobacter)
Genes are placed on KEGG's reference pathway by orthology. The organism may not use every step.
Class: Metabolism > Xenobiotics biodegradation and metabolism

## Reactions
* Phenol => 4-Hydroxybenzoate. 4-Hydroxybenzoate <=> Phenol + CO2 (R01238, EC 4.1.1.61). Catalysed by flavin prenyltransferase: M635_08145; vanillate/4-hydroxybenzoate decarboxylase subunit D: M635_00905.
* Benzonitrile => Benzoate. Benzonitrile + 2 H2O <=> Benzoate + Ammonia (R05591, EC 3.5.5.1). Catalysed by nitrilase: M635_00990.
